No description (dengxiao01/model_contorl), a genome-scale metabolic model of Deinococcus radiodurans R1 = ATCC 13939 = DSM 20539: subsystems with one or two reactions
The model file names no subsystems; reactions are grouped by the subsystem or pathway that their identifiers have in BiGG, VMH, KEGG or MetaCyc, so a group may be only a fragment of its pathway.

Glutamate metabolism
- L-glutamine + H2O <-> NH4(+) + L-glutamate in the generic compartment 1. mnxr100030 (EC 1.4.1.13, 1.4.1.14, 1.4.7.1, 2.4.2.14, 3.5.1.2, 3.5.1.38, 4.3.3.6, 6.3.4.2, 6.3.5.2, 6.3.5.4, 6.3.5.5, 6.3.5.7), encoded by hisH;DR_0426 or pdxT;DR_1366 or purQ;DR_0223.

Tryptophan metabolism
- L-alanine + H(+) + 3-hydroxyanthranilate <-> 3-hydroxy-L-kynurenine + H2O in the generic compartment 1. mnxr100656 (EC 3.7.1.3), encoded by kynU;DR_A0338.
- L-alanine + anthranilate + H(+) <-> L-kynurenine + H2O in the generic compartment 1. mnxr100946 (EC 3.7.1.3), encoded by kynU;DR_A0338.

Threonine and Lysine Metabolism
- O-phospho-L-homoserine + H(+) + ADP <-> L-homoserine + ATP in the generic compartment 1. mnxr100737 (EC 2.7.1.39), encoded by thrB;DR_2390.
- L-lysine + CO2 <-> H(+) + meso-2,6-diaminoheptanedioate in the generic compartment 1. mnxr190874 (EC 4.1.1.20), encoded by lysA;DR_1758.

Amino acid metabolism: Proline and Arginine metabolism
- N-acetyl-L-glutamate + L-ornithine <-> L-glutamate + N(2)-acetyl-L-ornithine in the generic compartment 1. mnxr102221 (EC 2.3.1.35), encoded by argJ;DR_1704.

Glycolysis/Gluconeogenesis/Entner-Doudoroff pathway
- (2R)-2-phosphoglycerate <-> (2R)-3-phosphoglycerate in the generic compartment 1. mnxr102547 (EC 5.4.2.1, 5.4.2.11, 5.4.2.12), encoded by apgM;DR_2227.

Anaplerotic Reactions
- CO2 + ADP + phosphoenolpyruvate <-> ATP + oxaloacetate in the generic compartment 1. mnxr103099 (EC 4.1.1.49), encoded by pckA;DR_0977.

Phenylalanine, tyrosine and tryptophan biosynthesis
- 1-(2-carboxyphenylamino)-1-deoxy-D-ribulose 5-phosphate <-> N-(5-phospho-beta-D-ribosyl)anthranilate in the generic compartment 1. mnxr103156 (EC 5.3.1.24), encoded by trpF;DR_0123.
- 3-phosphoshikimate + phosphoenolpyruvate <-> 5-O-(1-carboxyvinyl)-3-phosphoshikimate + phosphate in the generic compartment 1. mnxr103226 (EC 2.5.1.19), encoded by aroA;DR_1096.

Glycine, serine and threonine metabolism
- NADH + (2S)-2-amino-3-oxobutanoate + H(+) <-> L-threonine + NAD(+) in the generic compartment 1. mnxr103402 (EC 1.1.1.103, 1.1.1.387), encoded by tdh;DR_1662.
- (1S,2R)-1-C-(indol-3-yl)glycerol 3-phosphate + L-serine <-> D-glyceraldehyde 3-phosphate + L-tryptophan + H2O in the generic compartment 1. mnxr146414 (EC 4.2.1.20), encoded by trpA;DR_0942 or trpB;DR_0941.

UREA CYCLE
- urea + 2 H(+) + H2O <-> CO2 + 2 NH4(+) in the generic compartment 1. mnxr105153 (EC 3.5.1.5), encoded by ureC;DR_A0318 or ureAB;DR_A0319.

Benzoate degradation
- (R)-4-hydroxy-4-methyl-2-oxoglutarate <-> 2 pyruvate in the generic compartment 1. mnxr106336 (EC 4.1.3.17), encoded by DR_0859.

Cofactor biosynthesis: Thiamine (B1)
- (S)-S-adenosyl-L-methionine + 5-amino-1-(5-phospho-beta-D-ribosyl)imidazole <-> 5'-deoxyadenosine + 4-amino-2-methyl-5-(phosphooxymethyl)pyrimidine + 3 H(+) + formate + CO + L-methionine in the generic compartment 1. mnxr108194 (EC 4.1.99.17), encoded by thiC;DR_A0175.

Methane metabolism
- (2R)-O-phospho-3-sulfolactate + H2O <-> (R)-3-sulfolactate + phosphate in the generic compartment 1. mnxr109837 (EC 3.1.3.71), encoded by comB;DR_1400.

Pentose phosphate pathway
- beta-D-fructose 6-phosphate + D-erythrose 4-phosphate <-> D-sedoheptulose 7-phosphate + D-glyceraldehyde 3-phosphate in the generic compartment 1. mnxr112107 (EC 2.2.1.2), encoded by tal;DR_1337.
- 2-deoxy-D-ribose 5-phosphate <-> D-glyceraldehyde 3-phosphate + acetaldehyde in the generic compartment 1. mnxr153401 (EC 4.1.2.4), encoded by deoC;DR_1205.

Ubiquinone and other terpenoid-quinone biosynthesis
- H(+) + 6-amino-6-deoxyfutalosine + H2O <-> futalosine + NH4(+) in the generic compartment 1. mnxr114015 (EC 3.5.4.40), encoded by DR_0824.

Thiamine metabolism
- 4-amino-2-methyl-5-(diphosphooxymethyl)pyrimidine + 2 H(+) + 2-(2-carboxy-4-methylthiazol-5-yl)ethyl phosphate <-> diphosphate + CO2 + thiamine phosphate in the generic compartment 1. mnxr114031 (EC 2.5.1.3), encoded by thiE;DR_A0174.
- CO2 + 1-deoxy-D-xylulose 5-phosphate <-> H(+) + pyruvate + D-glyceraldehyde 3-phosphate in the generic compartment 1. mnxr153417 (EC 2.2.1.7), encoded by dxs;DR_1475.

thiamine diphosphate biosynthesis I (E. coli)
- 4-amino-2-methyl-5-(diphosphooxymethyl)pyrimidine + 2 H(+) + 2-[(2R,5Z)-2-carboxy-4-methylthiazol-5(2H)-ylidene]ethyl phosphate <-> diphosphate + CO2 + thiamine phosphate in the generic compartment 1. mnxr114610 (EC 2.5.1.3), encoded by thiE;DR_A0174.

guanylyl molybdenum cofactor biosynthesis
- GTP + Mo-molybdopterin + H(+) <-> Mo-molybdopterin guanine dinucleotide + diphosphate in the generic compartment 1. mnxr114873 (EC 2.7.7.77), encoded by mobA;DR_0645.

molybdenum cofactor biosynthesis
- (8S)-3',8-cyclo-7,8-dihydroguanosine 5'-triphosphate <-> cyclic pyranopterin phosphate + diphosphate in the generic compartment 1. mnxr121181 (EC 4.6.1.17), encoded by moaC;DR_2571.

CDP-diacylglycerol biosynthesis III
- an acyl phosphate + sn-glycerol 3-phosphate <-> a 1-acyl-sn-glycero-3-phosphate + phosphate in the generic compartment 1. mnxr122885 (EC 2.3.1.275), encoded by plsY1;DR_2021 or plsY2;DR_2270.

Glutathione metabolism
- H(+) + ADP + L-glutamate + phosphate <-> ATP + 5-oxo-L-proline + 2 H2O in the generic compartment 1. mnxr138674 (EC 3.5.2.9), encoded by pxpA;DR_A0284.

Starch and sucrose metabolism
- ADP-alpha-D-glucose + diphosphate <-> alpha-D-glucose 1-phosphate + H(+) + ATP in the generic compartment 1. mnxr145051 (EC 2.7.7.27), encoded by glgC;DR_1689.

Cysteine and methionine metabolism
- acetyl-CoA + L-homoserine <-> CoA + O-acetyl-L-homoserine in the generic compartment 1. mnxr145261 (EC 2.3.1.31), encoded by metXA;DR_0872.

Oxidative Phosphorylation
- diphosphate + H2O <-> H(+) + 2 phosphate in the generic compartment 1. mnxr145285 (EC 3.1.3.1, 3.1.3.2, 3.6.1.1, 3.6.2.1), encoded by ppaC;DR_2576.

S-adenosyl-L-methionine cycle I
- (S)-4,5-dihydroxypentane-2,3-dione + L-homocysteine <-> S-(5-deoxy-beta-D-ribos-5-yl)-L-homocysteine in the generic compartment 1. mnxr146295 (EC 4.4.1.21), encoded by luxS;DR_2387.

Calvin-Benson-Bassham cycle
- D-ribulose 5-phosphate <-> aldehydo-D-ribose 5-phosphate in the generic compartment 1. mnxr146354 (EC 5.3.1.6, 5.3.1.9), encoded by rpiA;DR_0845.

D-Glutamine and D-glutamate metabolism
- H(+) + ADP + UDP-N-acetyl-alpha-D-muramoyl-L-alanyl-D-glutamate + phosphate <-> D-glutamate + ATP + UDP-N-acetyl-alpha-D-muramoyl-L-alanine in the generic compartment 1. mnxr146663 (EC 6.3.2.9), encoded by murD;DR_2496.

superpathway of adenosylcobalamin salvage from cobinamide I
- adenosylcob(III)inamide-GDP + alpha-ribazole 5'-phosphate <-> GMP + H(+) + adenosylcob(III)alamin 5'-phosphate in the generic compartment 1. mnxr151023 (EC 2.7.8.26), encoded by cobS;DR_A0239.

Amino sugar and nucleotide sugar metabolism
- N-acetyl-beta-D-muramate 6-phosphate + H2O <-> N-acetyl-alpha-D-glucosamine 6-phosphate + (R)-lactate in the generic compartment 1. mnxr151354 (EC 4.2.1.126), encoded by murQ;DR_A0213.

Sulfite metabolism
- thiocyanate + 2 H(+) + sulfite <-> thiosulfate + hydrogen cyanide in the generic compartment 1. mnxr151670 (EC 2.8.1.1), encoded by DR_0217.

pyridoxal 5'-phosphate biosynthesis II
- pyridoxal 5'-phosphate + H(+) + L-glutamate + phosphate + 3 H2O <-> L-glutamine + aldehydo-D-ribose 5-phosphate + D-glyceraldehyde 3-phosphate in the generic compartment 1. mnxr151980 (EC 4.3.3.6), encoded by pdxS;DR_1367 or pdxT;DR_1366.

Biomass and maintenance functions
- H(+) + ADP + phosphate <-> ATP + H2O in the generic compartment 1. mnxr153054 (EC 2.3.1.193, 2.7.1.1, 2.7.1.2, 2.7.11.24, 3.1.3.1, 3.1.3.2, 3.1.3.29, 3.4.21.53, 3.6.1.-, 3.6.1.15, 3.6.1.3, 3.6.1.5, 3.6.1.8, 3.6.2.1, 3.6.3.1, 3.6.3.10, 3.6.3.11, 3.6.3.12, 3.6.3.14, 3.6.3.15, 3.6.3.16, 3.6.3.17, 3.6.3.18, 3.6.3.19, 3.6.3.2, 3.6.3.20, 3.6.3.21, 3.6.3.22, 3.6.3.23, 3.6.3.24, 3.6.3.25, 3.6.3.26, 3.6.3.27, 3.6.3.28, 3.6.3.29, 3.6.3.3, 3.6.3.30, 3.6.3.31, 3.6.3.32, 3.6.3.33, 3.6.3.34, 3.6.3.35, 3.6.3.36, 3.6.3.37, 3.6.3.38, 3.6.3.39, 3.6.3.4, 3.6.3.40, 3.6.3.41, 3.6.3.42, 3.6.3.43, 3.6.3.44, 3.6.3.46, 3.6.3.47, 3.6.3.48, 3.6.3.49, 3.6.3.5, 3.6.3.50, 3.6.3.51, 3.6.3.52, 3.6.3.53, 3.6.3.54, 3.6.3.55, 3.6.3.6, 3.6.3.7, 3.6.3.8, 3.6.3.9, 3.6.4.1, 3.6.4.10, 3.6.4.11, 3.6.4.12, 3.6.4.13, 3.6.4.2, 3.6.4.3, 3.6.4.4, 3.6.4.5, 3.6.4.6, 3.6.4.7, 3.6.4.8, 3.6.4.9, 5.6.1.1, 5.6.1.7, 5.6.1.8, 7.1.2.1, 7.1.2.2, 7.6.2.1, 7.6.2.2), encoded by recD2;DR_1902 or ruvA;DR_1274 or ruvB;DR_0596.

Pantothenate and CoA biosynthesis
- (2S)-2-acetolactate + H(+) + NADPH <-> NADP(+) + (2R)-2,3-dihydroxy-3-methylbutanoate in the generic compartment 1. mnxr173045 (EC 1.1.1.383, 1.1.1.86), encoded by ilvC;DR_1519.

Glycine and Serine Metabolism
- (6R)-5,10-methylene-5,6,7,8-tetrahydrofolate + glycine + H2O <-> (6S)-5,6,7,8-tetrahydrofolate + L-serine in the generic compartment 1. mnxr188117 (EC 2.1.2.1), encoded by glyA;DR_0038.

Methionine Metabolism
- (S)-S-adenosyl-L-methionine + diphosphate + phosphate <-> ATP + L-methionine + H2O in the generic compartment 1. mnxr188373 (EC 2.5.1.6), encoded by metK;DR_0640.

Folate Metabolism
- (6S)-10-formyltetrahydrofolate + H(+) <-> 5,10-methenyltetrahydrofolate + H2O in the generic compartment 1. mnxr188454 (EC 1.5.1.15, 3.5.4.9), encoded by folD;DR_0867.
- (6R)-5,10-methylene-5,6,7,8-tetrahydrofolate + NADP(+) <-> 5,10-methenyltetrahydrofolate + NADPH in the generic compartment 1. mnxr188456 (EC 1.5.1.15, 1.5.1.5), encoded by folD;DR_0867.

Purine metabolism (De novo)
- N(1)-(5-phospho-beta-D-ribosyl)glycinamide + H(+) + ADP + phosphate <-> 5-phospho-beta-D-ribosylamine + glycine + ATP in the generic compartment 1. mnxr188698 (EC 6.3.4.13), encoded by purD;DR_1431.

Translation
- alpha-D-ribose 5-phosphate + uracil <-> 2 H(+) + psi-UMP + H2O in the generic compartment 1. mnxr188712 (EC 3.2.-.-, 4.2.1.70), encoded by psuG;DR_2311.

Nucleotides
- adenosine 5'-phosphosulfate + diphosphate <-> H(+) + ATP + sulfate in the generic compartment 1. mnxr188820 (EC 2.7.7.4), encoded by sat;DR_A0016.
- diphosphate + H(+) + dTMP <-> dTTP + H2O in the generic compartment 1. mnxr97809 (EC 3.6.1.-, 3.6.1.19, 3.6.1.23, 3.6.1.55, 3.6.1.8, 3.6.1.9), encoded by DR_1206.

TCA cycle;CO2 fixation
- succinyl-CoA + ADP + phosphate <-> succinate + ATP + CoA in the generic compartment 1. mnxr188878 (EC 6.2.1.5), encoded by sucC;DR_1247.

Cofactor and Prosthetic Group Biosynthesis, Pantothenate and CoA Biosynthesis
- 3'-dephospho-CoA + diphosphate <-> H(+) + (R)-4'-phosphopantetheine + ATP in the generic compartment 1. mnxr190696 (EC 2.7.7.3), encoded by coaD;kdtB;DR_0642.

ROS Detoxification
- 2 superoxide + 2 H(+) <-> H2O2 + O2 in the generic compartment 1. mnxr191196 (EC 1.15.1.1), encoded by sodC;DR_1546 or sodA;DR_1279.
- 2 H2O2 <-> O2 + 2 H2O in the generic compartment 1. mnxr96455 (EC 1.11.1.21, 1.11.1.6, 1.14.18.1), encoded by katA;DR_1998.

Butanoate metabolism
- acetoacetyl-CoA + H(+) + NADPH <-> (3S)-3-hydroxybutanoyl-CoA + NADP(+) in the generic compartment 1. mnxr191961 (EC 1.1.1.157, 1.1.1.35), encoded by hbd;DR_1068.
- butanoyl phosphate + ADP <-> ATP + butanoate in the generic compartment 1. mnxr96349 (EC 2.7.2.14, 2.7.2.7), encoded by buk;DR_1120.

Nitrogen metabolism
- NADH + 2 nitric oxide + 2 O2 <-> H(+) + 2 nitrate + NAD(+) in the generic compartment 1. mnxr192001 (EC 1.14.12.17), encoded by hmp;DR_A0243.
- 2 nitric oxide + 2 O2 + NADPH <-> H(+) + NADP(+) + 2 nitrate in the generic compartment 1. mnxr192003 (EC 1.14.12.17), encoded by hmp;DR_A0243.

Alanine and Aspartate Metabolism
- L-asparagine + H2O <-> L-aspartate + NH4(+) in the generic compartment 1. mnxr192440 (EC 3.4.19.5, 3.5.1.1, 3.5.1.26, 3.5.1.38, 3.5.5.4), encoded by ansA;DR_2353.
- D-alanine <-> L-alanine in the generic compartment 1. mnxr95693 (EC 2.6.1.21, 5.1.1.1), encoded by alr;DR_1086.

Glycerophospholipid metabolism
- NADH + H(+) + dihydroxyacetone phosphate <-> sn-glycerol 3-phosphate + NAD(+) in the generic compartment 1. mnxr99876 (EC 1.1.1.8, 1.1.1.94, 1.1.5.3), encoded by gpsA;DR_2621.